SRR9222231.asm1 (Gibbons-Lab/2021_microbiome_course_data): Fatty acid activation
Organism: an organism or community that the file does not name
5 reactions and 1 gene.
The model file names no subsystems; reactions are grouped by the subsystem or pathway that their identifiers have in BiGG, VMH, KEGG or MetaCyc, so a group may be only a fragment of its pathway.

1. Fatty acid  CoA ligase  hexadecanoate (FACOAL160), EC 6.2.1.3
   ATP + CoA + Hexadecanoate (n-C16:0) → AMP + Palmitoyl-CoA (n-C16:0CoA) + Diphosphate  (cytosol)
   Genes: k79_63_1

2. Fatty acid  CoA ligase  hexadecenoate (FACOAL161)
   ATP + CoA + Hexadecenoate (n-C16:1) → AMP + Hexadecenoyl-CoA (n-C16:1CoA) + Diphosphate  (cytosol)
   Genes: k79_63_1

3. Fatty acid  CoA ligase  octadecanoate (FACOAL180), EC 6.2.1.3
   ATP + CoA + Octadecanoate (n-C18:0) → AMP + Diphosphate + Stearoyl-CoA (n-C18:0CoA)  (cytosol)
   Genes: k79_63_1

4. Fatty acid  CoA ligase  octadecenoate (FACOAL181)
   ATP + CoA + Octadecenoate (n-C18:1) → AMP + Octadecenoyl-CoA (n-C18:1CoA) + Diphosphate  (cytosol)
   Genes: k79_63_1

5. Fatty-acid--CoA ligase (octanoate) (FACOAL80), EC 6.2.1.3
   ATP + CoA + Octanoate (n-C8:0) → AMP + Octanoyl-CoA (n-C8:0CoA) + Diphosphate  (cytosol)
   Genes: k79_63_1